Pathway: Phenylalanine, tyrosine and tryptophan biosynthesis - Alteromonas stellipolaris LMG 21856
KEGG pathway asp00400
Organism: Alteromonas stellipolaris LMG 21856 (Prokaryotes > Bacteria > other Gammaproteobacteria > Alteromonas)
Projected from a reference pathway through KEGG orthologs, so not all of it need apply to this organism.
Class: Metabolism > Amino acid metabolism

Shikimate pathway, phosphoenolpyruvate + erythrose-4P => chorismate (module M00022, complete in this genome)
(1) Phosphoenolpyruvate + D-Erythrose 4-phosphate => 2-Dehydro-3-deoxy-D-arabino-heptonate 7-phosphate. Phosphoenolpyruvate + D-Erythrose 4-phosphate + H2O <=> 2-Dehydro-3-deoxy-D-arabino-heptonate 7-phosphate + Orthophosphate (R01826, EC 2.5.1.54). Catalysed by 3-deoxy-7-phosphoheptulonate synthase: AOR13_2156, AOR13_2244.
(2) 2-Dehydro-3-deoxy-D-arabino-heptonate 7-phosphate => 3-Dehydroquinate. 2-Dehydro-3-deoxy-D-arabino-heptonate 7-phosphate <=> 3-Dehydroquinate + Orthophosphate (R03083, EC 4.2.3.4). Catalysed by 3-dehydroquinate synthase: AOR13_3101.
(3) 3-Dehydroquinate <=> 3-Dehydroshikimate. 3-Dehydroquinate <=> 3-Dehydroshikimate + H2O (R03084, EC 4.2.1.10). Catalysed by 3-dehydroquinate dehydratase II: AOR13_3695.
(4) 3-Dehydroshikimate <=> Shikimate. Shikimate + NADP+ <=> 3-Dehydroshikimate + NADPH + H+ (R02413, EC 1.1.1.25). Catalysed by shikimate dehydrogenase: AOR13_3494.
(5) Shikimate => Shikimate 3-phosphate. ATP + Shikimate <=> ADP + Shikimate 3-phosphate (R02412, EC 2.7.1.71). Catalysed by shikimate kinase: AOR13_3100.
(6) Shikimate 3-phosphate <=> 5-O-(1-Carboxyvinyl)-3-phosphoshikimate. Phosphoenolpyruvate + Shikimate 3-phosphate <=> Orthophosphate + 5-O-(1-Carboxyvinyl)-3-phosphoshikimate (R03460, EC 2.5.1.19). Catalysed by 3-phosphoshikimate 1-carboxyvinyltransferase: AOR13_1610.
(7) 5-O-(1-Carboxyvinyl)-3-phosphoshikimate => Chorismate. 5-O-(1-Carboxyvinyl)-3-phosphoshikimate <=> Chorismate + Orthophosphate (R01714, EC 4.2.3.5). Catalysed by chorismate synthase: AOR13_2339.

Tryptophan biosynthesis, chorismate => tryptophan (module M00023, complete in this genome)
(1) Chorismate => Anthranilate. Chorismate + Ammonia <=> Anthranilate + Pyruvate + H2O (R00985, EC 4.1.3.27). Catalysed by anthranilate synthase component I: AOR13_2118; anthranilate synthase component II: AOR13_2119. Alternatively: Chorismate + L-Glutamine <=> Anthranilate + Pyruvate + L-Glutamate (R00986, EC 4.1.3.27). Catalysed by anthranilate synthase component I: AOR13_2118; anthranilate synthase component II: AOR13_2119.
(2) Anthranilate <=> N-(5-Phospho-D-ribosyl)anthranilate. N-(5-Phospho-D-ribosyl)anthranilate + Diphosphate <=> Anthranilate + 5-Phospho-alpha-D-ribose 1-diphosphate (R01073, EC 2.4.2.18). Catalysed by anthranilate phosphoribosyltransferase: AOR13_2120.
(3) N-(5-Phospho-D-ribosyl)anthranilate <=> 1-(2-Carboxyphenylamino)-1-deoxy-D-ribulose 5-phosphate (R03509, EC 5.3.1.24). Catalysed by indole-3-glycerol phosphate synthase / phosphoribosylanthranilate isomerase: AOR13_2121.
(4) 1-(2-Carboxyphenylamino)-1-deoxy-D-ribulose 5-phosphate <=> Indoleglycerol phosphate. 1-(2-Carboxyphenylamino)-1-deoxy-D-ribulose 5-phosphate <=> Indoleglycerol phosphate + CO2 + H2O (R03508, EC 4.1.1.48). Catalysed by indole-3-glycerol phosphate synthase / phosphoribosylanthranilate isomerase: AOR13_2121.
(5) Indoleglycerol phosphate <=> L-Tryptophan. L-Serine + Indoleglycerol phosphate <=> L-Tryptophan + D-Glyceraldehyde 3-phosphate + H2O (R02722, EC 4.2.1.20). Catalysed by tryptophan synthase alpha chain: AOR13_2123; tryptophan synthase beta chain: AOR13_2122.

Phenylalanine biosynthesis, chorismate => phenylpyruvate => phenylalanine (module M00024, partly present)
(1) Chorismate <=> Prephenate (R01715, EC 5.4.99.5). Catalysed by chorismate mutase / prephenate dehydratase: AOR13_2241; chorismate mutase / prephenate dehydrogenase: AOR13_2243.
(2) Prephenate => Phenylpyruvate. Prephenate <=> Phenylpyruvate + H2O + CO2 (R01373, EC 4.2.1.51). Catalysed by chorismate mutase / prephenate dehydratase: AOR13_2241.
(3) Phenylpyruvate <=> L-Phenylalanine. L-Phenylalanine + 2-Oxoglutarate <=> Phenylpyruvate + L-Glutamate (R00694, EC 2.6.1.1, 2.6.1.9). Catalysed by aspartate aminotransferase: AOR13_1685; histidinol-phosphate aminotransferase: AOR13_1212, AOR13_142, AOR13_949.

Tyrosine biosynthesis, chorismate => HPP => tyrosine (module M00025, partly present)
(1) Chorismate <=> Prephenate. Reaction R01715 (AOR13_2241, AOR13_2243), as in step 1 of module M00024.
(2) Prephenate <=> 3-(4-Hydroxyphenyl)pyruvate. Prephenate + NAD+ <=> 3-(4-Hydroxyphenyl)pyruvate + CO2 + NADH + H+ (R01728, EC 1.3.1.12). Catalysed by chorismate mutase / prephenate dehydrogenase: AOR13_2243.
(3) 3-(4-Hydroxyphenyl)pyruvate <=> L-Tyrosine. L-Tyrosine + 2-Oxoglutarate <=> 3-(4-Hydroxyphenyl)pyruvate + L-Glutamate (R00734, EC 2.6.1.1, 2.6.1.9). Catalysed by aspartate aminotransferase: AOR13_1685; histidinol-phosphate aminotransferase: AOR13_1212, AOR13_142, AOR13_949.

Further reactions
L-Arogenate => L-Phenylalanine. L-Arogenate <=> L-Phenylalanine + H2O + CO2 (R00691, EC 4.2.1.51). Catalysed by chorismate mutase / prephenate dehydratase: AOR13_2241.
Indoleglycerol phosphate <=> Indole. Indoleglycerol phosphate <=> Indole + D-Glyceraldehyde 3-phosphate (R02340, EC 4.2.1.20). Catalysed by tryptophan synthase alpha chain: AOR13_2123; tryptophan synthase beta chain: AOR13_2122.
Indole => L-Tryptophan. L-Serine + Indole <=> L-Tryptophan + H2O (R00674, EC 4.2.1.20). Catalysed by tryptophan synthase alpha chain: AOR13_2123; tryptophan synthase beta chain: AOR13_2122.
L-Phenylalanine => L-Tyrosine. Tetrahydrobiopterin + L-Phenylalanine + Oxygen <=> Dihydrobiopterin + L-Tyrosine + H2O (R01795, EC 1.14.16.1). Catalysed by phenylalanine-4-hydroxylase: AOR13_2403.

Modules complete in this genome
Shikimate pathway, phosphoenolpyruvate + erythrose-4P => chorismate (M00022)
Tryptophan biosynthesis, chorismate => tryptophan (M00023)
